A KEGG organism pathway
Organism: Ensifer adhaerens Casida A (Prokaryotes > Bacteria > Alphaproteobacteria > Ensifer)
Genes are placed on KEGG's reference pathway by orthology. The organism may not use every step.

Reaction sequence 1
Step 1: D-Fructose 6-phosphate => D-Glucosamine 6-phosphate. L-Glutamine + D-Fructose 6-phosphate <=> L-Glutamate + D-Glucosamine 6-phosphate (R00768, EC 2.6.1.16). Catalysed by glutamine---fructose-6-phosphate transaminase (isomerizing): FA04_06845, FA04_18515.
Step 2: D-Glucosamine 6-phosphate => alpha-D-Glucosamine 1-phosphate. alpha-D-Glucosamine 1-phosphate <=> D-Glucosamine 6-phosphate (R02060, EC 5.4.2.10). Catalysed by phosphoglucosamine mutase: FA04_14790.
Step 3: alpha-D-Glucosamine 1-phosphate => N-Acetyl-alpha-D-glucosamine 1-phosphate. Acetyl-CoA + alpha-D-Glucosamine 1-phosphate <=> CoA + N-Acetyl-alpha-D-glucosamine 1-phosphate (R05332, EC 2.3.1.157). Catalysed by bifunctional UDP-N-acetylglucosamine pyrophosphorylase / glucosamine-1-phosphate N-acetyltransferase: FA04_06840.
Step 4: N-Acetyl-alpha-D-glucosamine 1-phosphate => UDP-N-acetyl-alpha-D-glucosamine. UTP + N-Acetyl-alpha-D-glucosamine 1-phosphate <=> Diphosphate + UDP-N-acetyl-alpha-D-glucosamine (R00416, EC 2.7.7.23). Catalysed by bifunctional UDP-N-acetylglucosamine pyrophosphorylase / glucosamine-1-phosphate N-acetyltransferase: FA04_06840.
Step 5: UDP-N-acetyl-alpha-D-glucosamine => UDP-N-acetyl-3-(1-carboxyvinyl)-D-glucosamine. Phosphoenolpyruvate + UDP-N-acetyl-alpha-D-glucosamine <=> UDP-N-acetyl-3-(1-carboxyvinyl)-D-glucosamine + Orthophosphate (R00660, EC 2.5.1.7). Catalysed by UDP-N-acetylglucosamine 1-carboxyvinyltransferase: FA04_01100.
Step 6: UDP-N-acetyl-3-(1-carboxyvinyl)-D-glucosamine => UDP-N-acetylmuramate. UDP-N-acetylmuramate + NAD+ <=> UDP-N-acetyl-3-(1-carboxyvinyl)-D-glucosamine + NADH + H+ (R03191, EC 1.3.1.98). Catalysed by UDP-N-acetylmuramate dehydrogenase: FA04_10920. Alternatively: UDP-N-acetylmuramate + NADP+ <=> UDP-N-acetyl-3-(1-carboxyvinyl)-D-glucosamine + NADPH + H+ (R03192, EC 1.3.1.98). Catalysed by UDP-N-acetylmuramate dehydrogenase: FA04_10920.

Reaction sequence 2
Step 1: D-Glucose 1-phosphate => dTDP-glucose. dTTP + D-Glucose 1-phosphate <=> Diphosphate + dTDP-glucose (R02328, EC 2.7.7.24). Catalysed by glucose-1-phosphate thymidylyltransferase: FA04_24305.
Step 2: dTDP-glucose => dTDP-4-oxo-6-deoxy-D-glucose. dTDP-glucose <=> dTDP-4-oxo-6-deoxy-D-glucose + H2O (R06513, EC 4.2.1.46). Catalysed by dTDP-glucose 4,6-dehydratase: FA04_24315.
Step 3: dTDP-4-oxo-6-deoxy-D-glucose <=> dTDP-4-dehydro-beta-L-rhamnose (R06514, EC 5.1.3.13). Catalysed by dTDP-4-dehydrorhamnose 3,5-epimerase: FA04_12735, FA04_24320.
Step 4: dTDP-4-dehydro-beta-L-rhamnose => dTDP-L-rhamnose. dTDP-L-rhamnose + NADP+ <=> dTDP-4-dehydro-beta-L-rhamnose + NADPH + H+ (R02777, EC 1.1.1.133). Catalysed by dTDP-4-dehydrorhamnose reductase: FA04_24310.

Reaction sequence 3
Step 1: alpha-D-Glucose => alpha-D-Glucose 6-phosphate. ATP + alpha-D-Glucose <=> ADP + alpha-D-Glucose 6-phosphate (R01786, EC 2.7.1.2). Catalysed by glucokinase: FA04_18300.
Step 2: alpha-D-Glucose 6-phosphate => D-Glucose 1-phosphate. D-Glucose 1-phosphate <=> alpha-D-Glucose 6-phosphate (R00959, EC 5.4.2.2). Catalysed by phosphoglucomutase: FA04_15415.
Step 3: D-Glucose 1-phosphate => UDP-glucose. UTP + D-Glucose 1-phosphate <=> Diphosphate + UDP-glucose (R00289, EC 2.7.7.9). Catalysed by UTP--glucose-1-phosphate uridylyltransferase: FA04_15220, FA04_24045.

Reaction sequence 4
Step 1: UDP-glucose => UDP-glucuronate. UDP-glucose + H2O + 2 NAD+ <=> UDP-glucuronate + 2 NADH + 2 H+ (R00286, EC 1.1.1.22). Catalysed by UDPglucose 6-dehydrogenase: FA04_04035.
Step 2: UDP-glucuronate => UDP-D-xylose. UDP-glucuronate <=> UDP-D-xylose + CO2 (R01384, EC 4.1.1.35). Catalysed by UDP-glucuronate decarboxylase: FA04_15985.
Step 3: UDP-D-xylose <=> UDP-L-arabinose. UDP-L-arabinose <=> UDP-D-xylose (R01473, EC 5.1.3.5). Catalysed by UDP-arabinose 4-epimerase: FA04_15980.

Reaction sequence 5
Step 1: D-Fructose 6-phosphate <=> D-Mannose 6-phosphate. D-Mannose 6-phosphate <=> D-Fructose 6-phosphate (R00772, EC 5.3.1.8). Catalysed by mannose-6-phosphate isomerase: FA04_16185.
Step 2: D-Mannose 6-phosphate <=> D-Mannose 1-phosphate (R01818, EC 5.4.2.8). Catalysed by phosphomannomutase: FA04_18880.
Step 3: D-Mannose 1-phosphate => GDP-mannose. GTP + D-Mannose 1-phosphate <=> Diphosphate + GDP-mannose (R00885, EC 2.7.7.13). Catalysed by mannose-1-phosphate guanylyltransferase: FA04_16460.

Reaction sequence 6
Step 1: UDP-glucose <=> UDP-alpha-D-galactose (R00291, EC 5.1.3.2). Catalysed by UDP-glucose 4-epimerase: FA04_23965, FA04_24850.
Step 2: UDP-alpha-D-galactose <=> UDP-alpha-D-galactofuranose (R00505, EC 5.4.99.9). Catalysed by UDP-galactopyranose mutase: FA04_33855.

Reaction sequence 7 (genes listed for only part of it)
Step 1: D-Glucose 1-phosphate => CDP-glucose. CTP + D-Glucose 1-phosphate <=> Diphosphate + CDP-glucose (R00956, EC 2.7.7.33). Catalysed by glucose-1-phosphate cytidylyltransferase: FA04_12765, FA04_24925.
Step 2: CDP-glucose => CDP-4-dehydro-6-deoxy-D-glucose. CDP-glucose <=> CDP-4-dehydro-6-deoxy-D-glucose + H2O (R02426, EC 4.2.1.45). Catalysed by CDP-glucose 4,6-dehydratase: FA04_12770.
Step 3: CDP-4-dehydro-6-deoxy-D-glucose => CDP-4-dehydro-3,6-dideoxy-D-glucose. CDP-4-dehydro-3,6-dideoxy-D-glucose + NAD+ + H2O <=> CDP-4-dehydro-6-deoxy-D-glucose + NADH + H+ (R03391, EC 1.17.1.1). Catalysed by CDP-4-dehydro-6-deoxyglucose reductase, E1: FA04_24935. Alternatively: CDP-4-dehydro-3,6-dideoxy-D-glucose + NADP+ + H2O <=> CDP-4-dehydro-6-deoxy-D-glucose + NADPH + H+ (R03392, EC 1.17.1.1). Catalysed by CDP-4-dehydro-6-deoxyglucose reductase, E1: FA04_24935.
Step 4: CDP-4-dehydro-3,6-dideoxy-D-glucose => CDP-abequose. Reaction R08711. No gene is listed for this step.

Reaction sequence 8 (genes listed for only part of it)
Step 1: D-Ribulose 5-phosphate => D-Arabinose 5-phosphate. D-Arabinose 5-phosphate <=> D-Ribulose 5-phosphate (R01530, EC 5.3.1.13). Catalysed by arabinose-5-phosphate isomerase: FA04_01030.
Step 2: D-Arabinose 5-phosphate => 3-Deoxy-D-manno-octulosonate 8-phosphate. 3-Deoxy-D-manno-octulosonate 8-phosphate + Orthophosphate <=> Phosphoenolpyruvate + D-Arabinose 5-phosphate + H2O (R03254, EC 2.5.1.55). Catalysed by 2-dehydro-3-deoxyphosphooctonate aldolase (KDO 8-P synthase): FA04_06020.
Step 3: 3-Deoxy-D-manno-octulosonate 8-phosphate => 3-Deoxy-D-manno-octulosonate. Reaction R03350. No gene is listed for this step.
Step 4: 3-Deoxy-D-manno-octulosonate => CMP-3-deoxy-D-manno-octulosonate. CTP + 3-Deoxy-D-manno-octulosonate <=> Diphosphate + CMP-3-deoxy-D-manno-octulosonate (R03351, EC 2.7.7.38). Catalysed by 3-deoxy-manno-octulosonate cytidylyltransferase (CMP-KDO synthetase): FA04_18655.

Reaction sequence 9 (genes listed for only part of it)
Step 1: 1,6-Anhydro-N-acetyl-beta-muramate => N-Acetylmuramic acid 6-phosphate. ATP + 1,6-Anhydro-N-acetyl-beta-muramate + H2O <=> ADP + N-Acetylmuramic acid 6-phosphate (R12755, EC 2.7.1.170). Catalysed by anhydro-N-acetylmuramic acid kinase: FA04_07485.
Step 2: N-Acetylmuramic acid 6-phosphate => N-Acetylmuramate. Reaction R11785. No gene is listed for this step.
Step 3: N-Acetylmuramate => N-Acetylmuramic acid alpha-1-phosphate. N-Acetylmuramate + ATP <=> N-Acetylmuramic acid alpha-1-phosphate + ADP (R11024, EC 2.7.1.221). Catalysed by N-acetylmuramate 1-kinase: FA04_17905.
Step 4: N-Acetylmuramic acid alpha-1-phosphate => UDP-N-acetylmuramate. N-Acetylmuramic acid alpha-1-phosphate + UTP <=> UDP-N-acetylmuramate + Diphosphate (R11025, EC 2.7.7.99). Catalysed by N-acetyl-alpha-D-muramate 1-phosphate uridylyltransferase: FA04_17900.

Further reactions
  UDP-N-acetyl-alpha-D-glucosamine => UDP-N-acetyl-2-amino-2-deoxy-D-glucuronate. UDP-N-acetyl-alpha-D-glucosamine + 2 NAD+ + H2O <=> UDP-N-acetyl-2-amino-2-deoxy-D-glucuronate + 2 NADH + 2 H+ (R00421, EC 1.1.1.136). Catalysed by UDP-N-acetyl-D-glucosamine dehydrogenase: FA04_21755.
  UDP-glucuronate <=> UDP-D-galacturonate (R01385, EC 5.1.3.6). Catalysed by UDP-glucuronate 4-epimerase: FA04_04040.
  D-Glucose 1-phosphate => ADP-glucose. ATP + D-Glucose 1-phosphate <=> Diphosphate + ADP-glucose (R00948, EC 2.7.7.27). Catalysed by glucose-1-phosphate adenylyltransferase: FA04_15405.
  alpha-D-Glucose 6-phosphate <=> D-Fructose 6-phosphate (R13199, EC 5.3.1.9). Catalysed by glucose-6-phosphate isomerase: FA04_00580.
  UDP-glucose => UDP-6-sulfoquinovose. UDP-glucose + Sulfite <=> UDP-6-sulfoquinovose + H2O (R05775, EC 3.13.1.1). Catalysed by UDP-sulfoquinovose synthase: FA04_14860.
  UDP-L-arabinose <=> UDP-L-arabinofuranose (R09009, EC 5.4.99.9). Catalysed by UDP-galactopyranose mutase: FA04_33855.
  N-Acetyl-D-glucosamine => N-Acetyl-alpha-D-glucosamine 1-phosphate. N-Acetyl-D-glucosamine + ATP <=> N-Acetyl-alpha-D-glucosamine 1-phosphate + ADP (R08968, EC 2.7.1.162, 2.7.1.-). Catalysed by N-acetylmuramate 1-kinase: FA04_17905.
  D-Fructose => D-Fructose 6-phosphate. ATP + D-Fructose <=> ADP + D-Fructose 6-phosphate (R00760, EC 2.7.1.4). Catalysed by fructokinase: FA04_00560, FA04_16195.

The pathway described above: Biosynthesis of nucleotide sugars - Ensifer adhaerens Casida A
KEGG pathway eah01250
Class: Pathway map

Modules complete in this genome
  UDP-Glc biosynthesis, Glc => UDP-Glc (M00549)
  dTDP-L-Rha biosynthesis, Glc-1P => dTDP-L-Rha (M00793)
  UDP-GlcNAc biosynthesis, prokaryotes, Fru-6P => UDP-GlcNAc (M00909)
  UDP-MurNAc biosynthesis, Fru-6P => UDP-MurNAc (M00995)
  UDP-Xyl/L-Ara biosynthesis, UDP-Glc => UDP-Xyl => UDP-L-Ala (M00997)
  UDP-GlcA/GalA biosynthesis, UDP-Glc => UDP-GlcA => UDP-GalA (M00999)
  UDP-Galf biosynthesis, UDP-Glc => UDP-Galf (M01004)
  GDP-Man biosynthesis, Fru-6P => GDP-Man (M01000)
